Propanoate metabolism in Romboutsia timonensis (metagenomic species pangenome msp_0422)
Subsystem of Gut microbiome atlas model msp_0422, a genome-scale metabolic model of Romboutsia timonensis (metagenomic species pangenome msp_0422). It holds 7 reactions.
The model file names no subsystems; reactions are grouped by the subsystem or pathway that their identifiers have in BiGG, VMH, KEGG or MetaCyc, so a group may be only a fragment of its pathway.

reaction | equation | compartment | EC | gene rule | PMID
rxn00741: 2-Hydroxybutyrate:NAD+ oxidoreductase | NADH + H+ + 2-Oxobutyrate → NAD + 2-Hydroxybutyrate | cytosol | 1.1.1.27 | - | -
rxn00748: Glycerone-phosphate phospho-lyase | Glycerone-phosphate → Phosphate + H+ + 2-Oxopropanal | cytosol | 4.2.3.3 | - | -
rxn01832: aldose reductase (methylglyoxal) | NADPH + H+ + 2-Oxopropanal → NADP + Acetol | cytosol | 1.1.1.- | - | -
rxn01615: Propane-1,2-diol:NAD+ oxidoreductase | NADH + H+ + L-Lactaldehyde → NAD + 1,2-Propanediol | cytosol | 1.1.1.77 | - | -
rxn04794: Acetyl-CoA:formate C-acetyltransferase | CoA + 2-Oxobutyrate → Formate + Propionyl-CoA | cytosol | 2.3.1.54 | - | -
rxn00670: acetyl-CoA:phosphate acetyltransferase | Phosphate + H+ + Propionyl-CoA ⇌ CoA + Propionyl phosphate | cytosol | 2.3.1.8 | - | -
rxn00985: ATP:acetate phosphotransferase | ADP + Propionyl phosphate → ATP + H+ + Propionate | cytosol | 2.7.2.1, 2.7.2.15 | - | -